One subsystem of NausubeliERTm6 (maureencarey/paradigm), a genome-scale metabolic model of an organism or community that the file does not name: 4 reactions and 3 genes.
The model file names no subsystems; reactions are grouped by the subsystem or pathway that their identifiers have in BiGG, VMH, KEGG or MetaCyc, so a group may be only a fragment of its pathway.

- 3-Methylbut-2-enoyl-CoA + ATP + Bicarbonate -> 3-Methylglutaconyl-CoA + ADP + H+ + Phosphate in the cytosol. Methylcrotonoyl-CoA carboxylase (EC 6.4.1.4), encoded by NESG_01771-t26_1-p1.
- 4-Methyl-2-oxopentanoate + CoA + NAD+ -> CO2 + Isovaleryl-CoA + NADH in the cytosol. 2-oxoisovalerate dehydrogenase (acylating; 4-methyl-2-oxopentaoate) (EC 1.2.1.25), encoded by (NESG_00228-t26_1-p1 and NESG_01688-t26_1-p1) or NESG_01688-t26_1-p1.
- 3-Methyl-2-oxobutanoate + CoA + NAD+ -> CO2 + Isobutyryl-CoA + NADH in the cytosol. 2-oxoisovalerate dehydrogenase (acylating; 3-methyl-2-oxobutanoate) (EC 1.2.1.25), encoded by (NESG_00228-t26_1-p1 and NESG_01688-t26_1-p1) or NESG_01688-t26_1-p1.
- (S)-3-Methyl-2-oxopentanoate + CoA + NAD+ -> 2-Methylbutanoyl-CoA + CO2 + NADH in the cytosol. 2-oxoisovalerate dehydrogenase (acylating; 3-methyl-2-oxopentanoate) (EC 1.2.1.25), encoded by (NESG_00228-t26_1-p1 and NESG_01688-t26_1-p1) or NESG_01688-t26_1-p1.

Genes: NESG_01771-t26_1-p1, NESG_00228-t26_1-p1, NESG_01688-t26_1-p1

Subsystem: Valine, leucine and isoleucine degradation